MCF7model (SysBioChalmers/EnzymeConstrained_humanModels): prostaglandin biosynthesis
Organism: Homo sapiens
4 reactions and 7 genes.

reaction | equation | compartment | EC | gene rule | PMID
HMR 1325 | NAD+ + prostaglandin F2alpha → H+ + NADH + prostaglandin H2 | cytosol | 1.1.1.188 | AKR1C3 | -
HMR_1312 | prostaglandin H2 → prostaglandin E2 | cytosol | 5.3.99.3 | PTGES3 or PTGES2 or PTGES | -
HMR_1326 | NADP+ + prostaglandin F2alpha → H+ + NADPH + prostaglandin H2 | cytosol | 1.1.1.188 | AKR1C3 | -
HMR_1327 | NADP+ + prostaglandin F2alpha → H+ + NADPH + prostaglandin E2 | cytosol | 1.1.1.184, 1.1.1.189 | DHRS4 or CBR1 or CBR3 or AKR1C3 | -